# Nicotinate and nicotinamide metabolism - Pseudomonas putida ND6
KEGG pathway ppi00760
Organism: Pseudomonas putida ND6 (Prokaryotes > Bacteria > other Gammaproteobacteria > Pseudomonas)
Projected from a reference pathway through KEGG orthologs, so not all of it need apply to this organism.
Class: Metabolism > Metabolism of cofactors and vitamins

Nicotinate degradation, nicotinate => fumarate (module M00622, complete in this genome)
(1) Nicotinate => 6-Hydroxynicotinate. Nicotinate + H2O + 2 Ferricytochrome <=> 6-Hydroxynicotinate + 2 Ferrocytochrome + 2 H+ (R09473, EC 1.17.2.1). Catalysed by nicotinate dehydrogenase subunit A: YSA_08961; nicotinate dehydrogenase subunit B: YSA_08959.
(2) 6-Hydroxynicotinate => 2,5-Dihydroxypyridine. 6-Hydroxynicotinate + NADH + Oxygen + H+ <=> 2,5-Dihydroxypyridine + NAD+ + CO2 + H2O (R08764, EC 1.14.13.114). Catalysed by 6-hydroxynicotinate 3-monooxygenase: YSA_08966.
(3) 2,5-Dihydroxypyridine => N-Formylmaleamic acid. 2,5-Dihydroxypyridine + Oxygen <=> N-Formylmaleamic acid (R09125, EC 1.13.11.9). Catalysed by 2,5-dihydroxypyridine 5,6-dioxygenase: YSA_08963.
(4) N-Formylmaleamic acid => Maleamate. N-Formylmaleamic acid + H2O <=> Maleamate + Formate (R09126, EC 3.5.1.106). Catalysed by N-formylmaleamate deformylase: YSA_08969.
(5) Maleamate => Maleic acid. Maleic acid + Ammonia <=> Maleamate + H2O (R03540, EC 3.5.1.107). Catalysed by maleamate amidohydrolase: YSA_08973.
(6) Maleic acid <=> Fumarate (R01087, EC 5.2.1.1). Catalysed by maleate isomerase: YSA_08971.

NAD biosynthesis, aspartate => quinolinate => NAD (module M00115, complete in this genome)
(1) L-Aspartate => Iminoaspartate. L-Aspartate + Oxygen <=> Iminoaspartate + Hydrogen peroxide (R00481, EC 1.4.3.16). Catalysed by L-aspartate oxidase: YSA_02798.
(2) Iminoaspartate => Quinolinate. Quinolinate + 2 H2O + Orthophosphate <=> Iminoaspartate + Glycerone phosphate (R04292, EC 2.5.1.72). Catalysed by quinolinate synthase: YSA_07550.
(3) Quinolinate => Nicotinate D-ribonucleotide. Nicotinate D-ribonucleotide + Diphosphate + CO2 <=> Quinolinate + 5-Phospho-alpha-D-ribose 1-diphosphate (R03348, EC 2.4.2.19). Catalysed by nicotinate-nucleotide pyrophosphorylase (carboxylating): YSA_06639.
(4) Nicotinate D-ribonucleotide <=> Deamino-NAD+. ATP + Nicotinate D-ribonucleotide <=> Diphosphate + Deamino-NAD+ (R03005, EC 2.7.7.18). Catalysed by nicotinate-nucleotide adenylyltransferase: YSA_03728.
(5) Deamino-NAD+ => NAD+. ATP + Deamino-NAD+ + Ammonia <=> AMP + Diphosphate + NAD+ (R00189, EC 6.3.1.5). Catalysed by NAD+ synthase: YSA_03854.

Further reactions
- Succinate semialdehyde => Succinate. Succinate semialdehyde + NAD+ + H2O <=> Succinate + NADH + H+ (R00713, EC 1.2.1.16, 1.2.1.24). Catalysed by succinate-semialdehyde dehydrogenase / glutarate-semialdehyde dehydrogenase: YSA_05409; succinate-semialdehyde dehydrogenase: YSA_10621.
- Succinate semialdehyde => Succinate. Succinate semialdehyde + NADP+ + H2O <=> Succinate + NADPH + H+ (R00714, EC 1.2.1.16, 1.2.1.79). Catalysed by succinate-semialdehyde dehydrogenase / glutarate-semialdehyde dehydrogenase: YSA_05409; succinate-semialdehyde dehydrogenase: YSA_10621.
- Nicotinate D-ribonucleotide <=> Nicotinate. Nicotinate D-ribonucleotide + Diphosphate + ADP + Orthophosphate <=> Nicotinate + 5-Phospho-alpha-D-ribose 1-diphosphate + ATP + H2O + H+ (R01724, EC 6.3.4.21). Catalysed by nicotinate phosphoribosyltransferase: YSA_03852.
- Nicotinate D-ribonucleotide => Nicotinate D-ribonucleoside. Nicotinate D-ribonucleotide + H2O <=> Nicotinate D-ribonucleoside + Orthophosphate (R03346, EC 3.1.3.5). Catalysed by 5'-nucleotidase: YSA_00512, YSA_02819; 5'/3'-nucleotidase: YSA_02531.
- Deamino-NAD+ => Nicotinate D-ribonucleotide. Deamino-NAD+ + H2O <=> AMP + Nicotinate D-ribonucleotide (R03004, EC 3.6.1.22, 3.6.1.9). Catalysed by NAD+ diphosphatase: YSA_08723; nucleoside triphosphate diphosphatase: YSA_02466.
- NAD+ => Nicotinamide D-ribonucleotide. NAD+ + H2O <=> AMP + Nicotinamide D-ribonucleotide (R00103, EC 3.6.1.22, 3.6.1.9). Catalysed by NAD+ diphosphatase: YSA_08723; nucleoside triphosphate diphosphatase: YSA_02466.
- Nicotinamide D-ribonucleotide <=> NAD+. ATP + Nicotinamide D-ribonucleotide <=> Diphosphate + NAD+ (R00137, EC 2.7.7.18). Catalysed by nicotinate-nucleotide adenylyltransferase: YSA_03728.
- NAD+ => NADP+. ATP + NAD+ <=> ADP + NADP+ (R00104, EC 2.7.1.23). Catalysed by NAD+ kinase: YSA_01760.
- NAD+ <=> NADP+. NADPH + NAD+ <=> NADP+ + NADH (R00112, EC 1.6.1.1). Catalysed by NAD(P) transhydrogenase: YSA_01473.
- NAD+ <=> NADP+. NADPH + NAD+ + H+ <=> NADP+ + NADH + H+ (R13176, EC 7.1.1.1). Catalysed by proton-translocating NAD(P)+ transhydrogenase subunit alpha: YSA_05278, YSA_05280; proton-translocating NAD(P)+ transhydrogenase subunit beta: YSA_05276.
- Nicotinamide D-ribonucleotide => Nicotinate D-ribonucleotide. Nicotinamide D-ribonucleotide + H2O <=> Nicotinate D-ribonucleotide + Ammonia (R02322, EC 3.5.1.42). Catalysed by nicotinamide-nucleotide amidase: YSA_02514, YSA_11057.
- Nicotinamide D-ribonucleotide => Nicotinamide-beta-riboside. Nicotinamide D-ribonucleotide + H2O <=> Nicotinamide-beta-riboside + Orthophosphate (R02323, EC 3.1.3.5). Catalysed by 5'-nucleotidase: YSA_00512, YSA_02819; 5'/3'-nucleotidase: YSA_02531.

Compounds on the reference map, across all species
NAD+; NADP+; Pyruvate; Succinate; L-Aspartate; Glycerone phosphate; Fumarate; Nicotinamide; Propanoate; Succinate semialdehyde; Nicotinate; 4-Aminobutanoate; Nicotinamide D-ribonucleotide; Nicotine; Deamino-NAD+; 2,3-Dimethylmaleate; 6-Hydroxynicotinate; (S)-6-Hydroxynicotine; 2,5-Dihydroxypyridine; Nicotinate D-ribonucleotide; 6-Hydroxypseudooxynicotine; Maleic acid; Maleamate; Methylitaconate; 1-Methylnicotinamide; 2-Methyleneglutarate; (R)-6-Hydroxynicotine; 2,6-Dihydroxypyridine; Nicotinamide-beta-riboside; 2,3,6-Trihydroxypyridine; (2R,3S)-2,3-Dimethylmalate; Quinolinate; 6-Oxo-1,4,5,6-tetrahydronicotinate; Nicotinurate; Iminoaspartate; Nicotinate D-ribonucleoside; N1-Methyl-2-pyridone-5-carboxamide; N1-Methyl-4-pyridone-5-carboxamide; 1-Methylpyrrolinium; 2,6-Dihydroxynicotinate; 2,6-Dihydroxypseudooxynicotine; 4-Methylaminobutyrate; 2,6-Dihydroxy-N-methylmyosmine; Blue pigment; 2-Formylglutarate; (R)-Nicotine; (S)-2-(Hydroxymethyl)glutarate; N-Formylmaleamic acid; 4-Oxo-1-(3-pyridyl)-1-butanone; 3-Succinoylpyridine; 6-Hydroxy-3-succinoylpyridine; Pseudooxynicotine; 3,3'-Bipyridine-2,2',5,5',6,6'-hexol; 5-(N-Methyl-4,5-dihydro-1H-pyrrol-2-yl)pyridin-2-ol; N-Methylmyosmine

Modules complete in this genome
- NAD biosynthesis, aspartate => quinolinate => NAD (M00115)
- Nicotinate degradation, nicotinate => fumarate (M00622)

Related pathways
- Citrate cycle (TCA cycle); Alanine, aspartate and glutamate metabolism; Tryptophan metabolism; Pyruvate metabolism; C5-Branched dibasic acid metabolism
